Streptomycin biosynthesis in Bifidobacterium animalis subsp. lactis BLC1
Subsystem of Path2Models BMID000000142006, a genome-scale metabolic model of Bifidobacterium animalis subsp. lactis BLC1. It holds 5 reactions and 5 genes.
The model assigns no subsystems; reactions are grouped by the KEGG pathway of their KEGG reaction, so a group may be only a fragment of its pathway. Arrows are two-way because the pipeline did not curate directions.

1. 1D-myo-inositol-3-phosphate lyase (isomerizing), EC 5.5.1.4
   beta-D-glucose 6-phosphate(2-) <=> 1D-myo-inositol 3-phosphate(2-)  (intracellular)
   Genes: BLC1_0210
   KEGG R07324

2. 1D-myo-Inositol 3-phosphate phosphohydrolase, EC 3.1.3.25
   H2O + 1D-myo-inositol 3-phosphate(2-) <=> myo-inositol + phosphate  (intracellular)
   Genes: BLC1_0612
   KEGG R01187

3. dTDPglucose 4,6-hydro-lyase, EC 4.2.1.46
   H2O + dTDP-4-dehydro-6-deoxy-alpha-D-glucose <=> dTDP-alpha-D-glucose  (intracellular)
   Genes: BLC1_1335
   KEGG R06513

4. dTTP:alpha-D-glucose-1-phosphate thymidylyltransferase, EC 2.7.7.24, 2.7.7.33
   H(+) + diphosphate(3-) + dTDP-alpha-D-glucose <=> H(+) + dTTP(3-) + alpha-D-glucose 1-phosphate(2-)  (intracellular)
   Genes: BLC1_1333
   KEGG R02328

5. alpha-D-Glucose 1-phosphate 1,6-phosphomutase, EC 5.4.2.2, 5.4.2.5
   beta-D-glucose 6-phosphate(2-) <=> alpha-D-glucose 1-phosphate(2-)  (intracellular)
   Genes: BLC1_0407
   KEGG R08639